Pathway: Metabolic pathways - Pendulispora rubella (part 5 of 9)
KEGG pathway prue01100
Organism: Pendulispora rubella (Prokaryotes > Bacteria > Myxococcota > Pendulispora)
Genes are placed on KEGG's reference pathway by orthology. The organism may not use every step.

Assimilatory sulfate reduction, sulfate => H2S (module M00176, partly present)
3. 3'-Phosphoadenylyl sulfate <=> Sulfite. Thioredoxin + 3'-Phosphoadenylyl sulfate <=> Thioredoxin disulfide + Sulfite + Adenosine 3',5'-bisphosphate (R02021, EC 1.8.4.8). Catalysed by phosphoadenosine phosphosulfate reductase: LVJ94_11000, LVJ94_29120.
4. Sulfite <=> Hydrogen sulfide. Reaction R00858 or R00859. No gene is listed for this step.

Isoleucine biosynthesis, pyruvate => 2-oxobutanoate (module M00535, partly present)
1. Pyruvate <=> (R)-2-Methylmalate. Reaction R07399. No gene is listed for this step.
2. (R)-2-Methylmalate <=> 2-Methylmaleate. (R)-2-Methylmalate <=> 2-Methylmaleate + H2O (R03896, EC 4.2.1.35). Catalysed by 3-isopropylmalate/(R)-2-methylmalate dehydratase large subunit: leuC; 3-isopropylmalate/(R)-2-methylmalate dehydratase small subunit: leuD.
3. 2-Methylmaleate <=> D-erythro-3-Methylmalate. 2-Methylmaleate + H2O <=> D-erythro-3-Methylmalate (R03898, EC 4.2.1.35). Catalysed by 3-isopropylmalate/(R)-2-methylmalate dehydratase large subunit: leuC; 3-isopropylmalate/(R)-2-methylmalate dehydratase small subunit: leuD.
4. D-erythro-3-Methylmalate <=> 2-Oxobutanoate. 2-Oxobutanoate + CO2 + NADH + H+ <=> D-erythro-3-Methylmalate + NAD+ (R00994, EC 1.1.1.85). Catalysed by 3-isopropylmalate dehydrogenase: leuB, LVJ94_43045.

Betaine degradation, bacteria, betaine => pyruvate (module M00975, partly present)
1. Betaine <=> N,N-Dimethylglycine. Reaction R13016. No gene is listed for this step.
2. N,N-Dimethylglycine <=> Sarcosine. Reaction R01564 or R01565 or R13028. No gene is listed for this step.
3. Sarcosine <=> Glycine. Sarcosine + H2O + Oxygen <=> Glycine + Formaldehyde + Hydrogen peroxide (R00610, EC 1.5.3.1). Catalysed by sarcosine oxidase: LVJ94_12255, solA (LVJ94_25565).
4. Glycine <=> L-Serine. Reaction R00945 (LVJ94_09080), as in step 1 of module M00140.
5. L-Serine <=> Pyruvate. L-Serine <=> Pyruvate + Ammonia (R00220, EC 4.3.1.17, 4.3.1.19). Catalysed by L-serine dehydratase: LVJ94_38820; threonine dehydratase: LVJ94_00470, LVJ94_06760, ilvA (LVJ94_23945), LVJ94_26040, LVJ94_40840, LVJ94_41915, LVJ94_49730.

Hydroxyproline degradation, trans-4-hydroxy-L-proline => 2-oxoglutarate (module M00948, partly present)
1. Hydroxyproline <=> cis-4-Hydroxy-D-proline (R03296, EC 5.1.1.8). Catalysed by 4-hydroxyproline epimerase: LVJ94_35815.
2. cis-4-Hydroxy-D-proline <=> 1-Pyrroline-4-hydroxy-2-carboxylate. Reaction R11428. No gene is listed for this step.
3. 1-Pyrroline-4-hydroxy-2-carboxylate <=> 2,5-Dioxopentanoate. 1-Pyrroline-4-hydroxy-2-carboxylate + H2O <=> 2,5-Dioxopentanoate + Ammonia (R02280, EC 3.5.4.22). Catalysed by 1-pyrroline-4-hydroxy-2-carboxylate deaminase: LVJ94_20575, LVJ94_24035, LVJ94_35805.
4. 2,5-Dioxopentanoate <=> 2-Oxoglutarate. 2,5-Dioxopentanoate + NADP+ + H2O <=> 2-Oxoglutarate + NADPH + H+ (R00264, EC 1.2.1.3). Catalysed by aldehyde dehydrogenase (NAD+): LVJ94_15640.

Thiamine salvage pathway, HMP/HET => TMP (module M00899, partly present)
1. 5-(2-Hydroxyethyl)-4-methylthiazole <=> 4-Methyl-5-(2-phosphooxyethyl)thiazole. Reaction R04448. No gene is listed for this step.
2. New starting compound: 4-Amino-5-hydroxymethyl-2-methylpyrimidine <=> 4-Amino-2-methyl-5-(phosphooxymethyl)pyrimidine. ATP + 4-Amino-5-hydroxymethyl-2-methylpyrimidine <=> ADP + 4-Amino-2-methyl-5-(phosphooxymethyl)pyrimidine (R03471, EC 2.7.1.49). Catalysed by hydroxymethylpyrimidine/phosphomethylpyrimidine kinase: thiD.
3. 4-Amino-2-methyl-5-(phosphooxymethyl)pyrimidine <=> 4-Amino-5-hydroxymethyl-2-methylpyrimidine diphosphate. Reaction R04509 (thiD), as in step 7 of module M00895.
4. 4-Amino-5-hydroxymethyl-2-methylpyrimidine diphosphate + 4-Methyl-5-(2-phosphooxyethyl)thiazole <=> Thiamin monophosphate. 4-Amino-5-hydroxymethyl-2-methylpyrimidine diphosphate + 4-Methyl-5-(2-phosphooxyethyl)thiazole <=> Diphosphate + Thiamin monophosphate (R03223, EC 2.5.1.3). Catalysed by thiamine-phosphate pyrophosphorylase: LVJ94_14820, LVJ94_16230.

GDP-DDmanHep biosynthesis, sedoheptulose-7P => GDP-DDmanHep (module M01028, partly present)
1. Sedoheptulose 7-phosphate <=> D-glycero-alpha-D-manno-Heptose 7-phosphate (R09769, EC 5.3.1.28). Catalysed by D-sedoheptulose 7-phosphate isomerase: LVJ94_45730.
2. D-glycero-alpha-D-manno-Heptose 7-phosphate <=> D-glycero-alpha-D-manno-Heptose 1,7-bisphosphate. D-glycero-alpha-D-manno-Heptose 7-phosphate + ATP <=> D-glycero-alpha-D-manno-Heptose 1,7-bisphosphate + ADP (R09770, EC 2.7.1.168). Catalysed by D-glycero-alpha-D-manno-heptose-7-phosphate kinase: LVJ94_45725.
3. D-glycero-alpha-D-manno-Heptose 1,7-bisphosphate <=> D-glycero-alpha-D-manno-Heptose 1-phosphate. D-glycero-alpha-D-manno-Heptose 1,7-bisphosphate + H2O <=> D-glycero-alpha-D-manno-Heptose 1-phosphate + Orthophosphate (R09771, EC 3.1.3.83). Catalysed by D-glycero-D-manno-heptose 1,7-bisphosphate phosphatase: LVJ94_45695, LVJ94_45735.
4. D-glycero-alpha-D-manno-Heptose 1-phosphate <=> GDP-D-glycero-alpha-D-manno-heptose. Reaction R09772. No gene is listed for this step.

GDP-D-Rha4N biosynthesis, Fru-6P => GDP-D-Rha4N (module M01006, partly present)
1. D-Fructose 6-phosphate <=> D-Mannose 6-phosphate. Reaction R00772. No gene is listed for this step.
2. D-Mannose 6-phosphate <=> D-Mannose 1-phosphate (R01818, EC 5.4.2.8). Catalysed by phosphomannomutase: LVJ94_08415; phosphomannomutase / phosphoglucomutase: LVJ94_45855.
3. D-Mannose 1-phosphate <=> GDP-mannose. GTP + D-Mannose 1-phosphate <=> Diphosphate + GDP-mannose (R00885, EC 2.7.7.13). Catalysed by mannose-1-phosphate guanylyltransferase: LVJ94_40250.
4. GDP-mannose <=> GDP-4-dehydro-6-deoxy-D-mannose. Reaction R00888 (gmd), as in step 1 of module M01018.
5. GDP-4-dehydro-6-deoxy-D-mannose <=> GDP-4-amino-4,6-dideoxy-alpha-D-mannose. Reaction R10460. No gene is listed for this step.

Serine biosynthesis, glycerate-3P => serine (module M00020, partly present)
1. 3-Phospho-D-glycerate <=> 3-Phosphonooxypyruvate. 3-Phospho-D-glycerate + NAD+ <=> 3-Phosphonooxypyruvate + NADH + H+ (R01513, EC 1.1.1.95). Catalysed by D-3-phosphoglycerate dehydrogenase / 2-oxoglutarate reductase: serA (LVJ94_11270), LVJ94_23700, LVJ94_31025, LVJ94_32170, LVJ94_36210.
2. 3-Phosphonooxypyruvate <=> O-Phospho-L-serine. O-Phospho-L-serine + 2-Oxoglutarate <=> 3-Phosphonooxypyruvate + L-Glutamate (R04173, EC 2.6.1.52). Catalysed by phosphoserine aminotransferase: serC.
3. O-Phospho-L-serine <=> L-Serine. Reaction R00582. No gene is listed for this step.

GABA biosynthesis, eukaryotes, putrescine => GABA (module M00135, partly present)
1. Putrescine <=> N-Acetylputrescine. Reaction R01156. No gene is listed for this step.
2. N-Acetylputrescine <=> N4-Acetylaminobutanal. N-Acetylputrescine + H2O + Oxygen <=> N4-Acetylaminobutanal + Ammonia + Hydrogen peroxide (R04025, EC 1.4.3.4). Catalysed by monoamine oxidase: LVJ94_06200, LVJ94_14880, LVJ94_25605, LVJ94_27820, LVJ94_51355.
3. N4-Acetylaminobutanal <=> 4-Acetamidobutanoate. N4-Acetylaminobutanal + NAD+ + H2O <=> 4-Acetamidobutanoate + NADH + H+ (R05050, EC 1.2.1.3). Catalysed by aldehyde dehydrogenase (NAD+): LVJ94_15640.
4. 4-Acetamidobutanoate <=> 4-Aminobutanoate. Reaction R01987. No gene is listed for this step.

Glycogen degradation, glycogen => glucose-6P (module M00855, partly present)
1. Starch <=> D-Glucose 1-phosphate. Starch + Orthophosphate <=> Amylose + D-Glucose 1-phosphate (R02111, EC 2.4.1.1). Catalysed by glycogen phosphorylase: glgP (LVJ94_18895); 4-alpha-glucanotransferase: LVJ94_05585, malQ (LVJ94_13385), malQ (LVJ94_19130).
2. D-Glucose 1-phosphate <=> D-Glucose 6-phosphate (R08639, EC 5.4.2.2). Catalysed by phosphomannomutase / phosphoglucomutase: LVJ94_45855.

CDP-Abe biosynthesis, Glc-1P => CDP-Abe (module M01030, partly present)
1. D-Glucose 1-phosphate <=> CDP-glucose. CTP + D-Glucose 1-phosphate <=> Diphosphate + CDP-glucose (R00956, EC 2.7.7.33). Catalysed by glucose-1-phosphate cytidylyltransferase: rfbF (LVJ94_45640).
2. CDP-glucose <=> CDP-4-dehydro-6-deoxy-D-glucose. CDP-glucose <=> CDP-4-dehydro-6-deoxy-D-glucose + H2O (R02426, EC 4.2.1.45). Catalysed by CDP-glucose 4,6-dehydratase: rfbG (LVJ94_45660).
3. CDP-4-dehydro-6-deoxy-D-glucose <=> CDP-4-dehydro-3,6-dideoxy-D-glucose. Reaction R03391 or R03392. No gene is listed for this step.
4. CDP-4-dehydro-3,6-dideoxy-D-glucose <=> CDP-abequose. Reaction R08711. No gene is listed for this step.

UDP-MurNAc biosynthesis, anhMurNAc => UDP-MurNAc (module M00996, partly present)
1. 1,6-Anhydro-N-acetyl-beta-muramate <=> N-Acetylmuramic acid 6-phosphate. Reaction R12755. No gene is listed for this step.
2. N-Acetylmuramic acid 6-phosphate <=> N-Acetylmuramate. Reaction R11785. No gene is listed for this step.
3. N-Acetylmuramate <=> N-Acetylmuramic acid alpha-1-phosphate. N-Acetylmuramate + ATP <=> N-Acetylmuramic acid alpha-1-phosphate + ADP (R11024, EC 2.7.1.221). Catalysed by N-acetylmuramate 1-kinase: LVJ94_46265.
4. N-Acetylmuramic acid alpha-1-phosphate <=> UDP-N-acetylmuramate. N-Acetylmuramic acid alpha-1-phosphate + UTP <=> UDP-N-acetylmuramate + Diphosphate (R11025, EC 2.7.7.99). Catalysed by N-acetyl-alpha-D-muramate 1-phosphate uridylyltransferase: LVJ94_45720.

Further reactions
- Acetoacetyl-[acp] <=> (3R)-3-Hydroxybutanoyl-[acyl-carrier protein]. (3R)-3-Hydroxybutanoyl-[acyl-carrier protein] + NADP+ <=> Acetoacetyl-[acp] + NADPH + H+ (R04533, EC 1.1.1.100). Catalysed by 3-oxoacyl-[acyl-carrier protein] reductase: LVJ94_01415, LVJ94_10310, LVJ94_11535, LVJ94_12755, LVJ94_13915, LVJ94_15060, LVJ94_22485, LVJ94_26905, LVJ94_30325, LVJ94_47785, LVJ94_47830, fabG, LVJ94_50800, LVJ94_51295.
- But-2-enoyl-[acyl-carrier protein] <=> Butyryl-[acp]. Butyryl-[acp] + NAD+ <=> But-2-enoyl-[acyl-carrier protein] + NADH + H+ (R04429, EC 1.3.1.9). Catalysed by enoyl-[acyl-carrier protein] reductase I: LVJ94_38275.
- But-2-enoyl-[acyl-carrier protein] <=> Butyryl-[acp]. Butyryl-[acp] + NADP+ <=> But-2-enoyl-[acyl-carrier protein] + NADPH + H+ (R04430, EC 1.3.1.10, 1.3.1.104). Catalysed by enoyl-[acyl-carrier protein] reductase I: LVJ94_38275; enoyl-[acyl-carrier protein] reductase III: LVJ94_47840.
- Butyryl-[acp] + Malonyl-[acyl-carrier protein] <=> 3-Oxohexanoyl-[acp]. Butyryl-[acp] + Malonyl-[acyl-carrier protein] <=> 3-Oxohexanoyl-[acp] + CO2 + Acyl-carrier protein (R04952, EC 2.3.1.179, 2.3.1.41). Catalysed by 3-oxoacyl-[acyl-carrier-protein] synthase I: LVJ94_47795; 3-oxoacyl-[acyl-carrier-protein] synthase II: fabF, LVJ94_12795, LVJ94_16310, LVJ94_16315, LVJ94_22270, LVJ94_34335, LVJ94_34370, LVJ94_47805, LVJ94_47810, LVJ94_47815.
- 3-Oxohexanoyl-[acp] <=> (3R)-3-Hydroxyhexanoyl-[acyl-carrier protein]. (3R)-3-Hydroxyhexanoyl-[acyl-carrier protein] + NADP+ <=> 3-Oxohexanoyl-[acp] + NADPH + H+ (R04953, EC 1.1.1.100). Catalysed by 3-oxoacyl-[acyl-carrier protein] reductase: LVJ94_01415, LVJ94_10310, LVJ94_11535, LVJ94_12755, LVJ94_13915, LVJ94_15060, LVJ94_22485, LVJ94_26905, LVJ94_30325, LVJ94_47785, LVJ94_47830, fabG, LVJ94_50800, LVJ94_51295.
- trans-Hex-2-enoyl-[acp] <=> Hexanoyl-[acp]. Hexanoyl-[acp] + NAD+ <=> trans-Hex-2-enoyl-[acp] + NADH + H+ (R04955, EC 1.3.1.9). Catalysed by enoyl-[acyl-carrier protein] reductase I: LVJ94_38275.
- trans-Hex-2-enoyl-[acp] <=> Hexanoyl-[acp]. Hexanoyl-[acp] + NADP+ <=> trans-Hex-2-enoyl-[acp] + NADPH + H+ (R04956, EC 1.3.1.10, 1.3.1.104). Catalysed by enoyl-[acyl-carrier protein] reductase I: LVJ94_38275; enoyl-[acyl-carrier protein] reductase III: LVJ94_47840.
- Hexanoyl-[acp] + Malonyl-[acyl-carrier protein] <=> 3-Oxooctanoyl-[acp]. Hexanoyl-[acp] + Malonyl-[acyl-carrier protein] <=> 3-Oxooctanoyl-[acp] + CO2 + Acyl-carrier protein (R04957, EC 2.3.1.179, 2.3.1.41). Catalysed by 3-oxoacyl-[acyl-carrier-protein] synthase I: LVJ94_47795; 3-oxoacyl-[acyl-carrier-protein] synthase II: fabF, LVJ94_12795, LVJ94_16310, LVJ94_16315, LVJ94_22270, LVJ94_34335, LVJ94_34370, LVJ94_47805, LVJ94_47810, LVJ94_47815.
- 3-Oxooctanoyl-[acp] <=> (3R)-3-Hydroxyoctanoyl-[acyl-carrier protein]. (3R)-3-Hydroxyoctanoyl-[acyl-carrier protein] + NADP+ <=> 3-Oxooctanoyl-[acp] + NADPH + H+ (R04536, EC 1.1.1.100). Catalysed by 3-oxoacyl-[acyl-carrier protein] reductase: LVJ94_01415, LVJ94_10310, LVJ94_11535, LVJ94_12755, LVJ94_13915, LVJ94_15060, LVJ94_22485, LVJ94_26905, LVJ94_30325, LVJ94_47785, LVJ94_47830, fabG, LVJ94_50800, LVJ94_51295.
- trans-Oct-2-enoyl-[acp] <=> Octanoyl-[acp]. Octanoyl-[acp] + NAD+ <=> trans-Oct-2-enoyl-[acp] + NADH + H+ (R04958, EC 1.3.1.9). Catalysed by enoyl-[acyl-carrier protein] reductase I: LVJ94_38275.
- trans-Oct-2-enoyl-[acp] <=> Octanoyl-[acp]. Octanoyl-[acp] + NADP+ <=> trans-Oct-2-enoyl-[acp] + NADPH + H+ (R04959, EC 1.3.1.10, 1.3.1.104). Catalysed by enoyl-[acyl-carrier protein] reductase I: LVJ94_38275; enoyl-[acyl-carrier protein] reductase III: LVJ94_47840.
- Octanoyl-[acp] + Malonyl-[acyl-carrier protein] <=> 3-Oxodecanoyl-[acp]. Octanoyl-[acp] + Malonyl-[acyl-carrier protein] <=> 3-Oxodecanoyl-[acp] + CO2 + Acyl-carrier protein (R04960, EC 2.3.1.179, 2.3.1.41). Catalysed by 3-oxoacyl-[acyl-carrier-protein] synthase I: LVJ94_47795; 3-oxoacyl-[acyl-carrier-protein] synthase II: fabF, LVJ94_12795, LVJ94_16310, LVJ94_16315, LVJ94_22270, LVJ94_34335, LVJ94_34370, LVJ94_47805, LVJ94_47810, LVJ94_47815.
- 3-Oxodecanoyl-[acp] <=> (3R)-3-Hydroxydecanoyl-[acyl-carrier protein]. (3R)-3-Hydroxydecanoyl-[acyl-carrier protein] + NADP+ <=> 3-Oxodecanoyl-[acp] + NADPH (R04534, EC 1.1.1.100). Catalysed by 3-oxoacyl-[acyl-carrier protein] reductase: LVJ94_01415, LVJ94_10310, LVJ94_11535, LVJ94_12755, LVJ94_13915, LVJ94_15060, LVJ94_22485, LVJ94_26905, LVJ94_30325, LVJ94_47785, LVJ94_47830, fabG, LVJ94_50800, LVJ94_51295.
- trans-Dec-2-enoyl-[acp] <=> Decanoyl-[acp]. Decanoyl-[acp] + NAD+ <=> trans-Dec-2-enoyl-[acp] + NADH + H+ (R04961, EC 1.3.1.9). Catalysed by enoyl-[acyl-carrier protein] reductase I: LVJ94_38275.
- trans-Dec-2-enoyl-[acp] <=> Decanoyl-[acp]. Decanoyl-[acp] + NADP+ <=> trans-Dec-2-enoyl-[acp] + NADPH + H+ (R04962, EC 1.3.1.10, 1.3.1.104). Catalysed by enoyl-[acyl-carrier protein] reductase I: LVJ94_38275; enoyl-[acyl-carrier protein] reductase III: LVJ94_47840.
- Decanoyl-[acp] + Malonyl-[acyl-carrier protein] <=> 3-Oxododecanoyl-[acp]. Decanoyl-[acp] + Malonyl-[acyl-carrier protein] <=> 3-Oxododecanoyl-[acp] + CO2 + Acyl-carrier protein (R04963, EC 2.3.1.179, 2.3.1.41). Catalysed by 3-oxoacyl-[acyl-carrier-protein] synthase I: LVJ94_47795; 3-oxoacyl-[acyl-carrier-protein] synthase II: fabF, LVJ94_12795, LVJ94_16310, LVJ94_16315, LVJ94_22270, LVJ94_34335, LVJ94_34370, LVJ94_47805, LVJ94_47810, LVJ94_47815.
- 3-Oxododecanoyl-[acp] <=> (3R)-3-Hydroxydodecanoyl-[acyl-carrier protein]. (3R)-3-Hydroxydodecanoyl-[acyl-carrier protein] + NADP+ <=> 3-Oxododecanoyl-[acp] + NADPH + H+ (R04964, EC 1.1.1.100). Catalysed by 3-oxoacyl-[acyl-carrier protein] reductase: LVJ94_01415, LVJ94_10310, LVJ94_11535, LVJ94_12755, LVJ94_13915, LVJ94_15060, LVJ94_22485, LVJ94_26905, LVJ94_30325, LVJ94_47785, LVJ94_47830, fabG, LVJ94_50800, LVJ94_51295.
- trans-Dodec-2-enoyl-[acp] <=> Dodecanoyl-[acyl-carrier protein]. Dodecanoyl-[acyl-carrier protein] + NAD+ <=> trans-Dodec-2-enoyl-[acp] + NADH + H+ (R04724, EC 1.3.1.9). Catalysed by enoyl-[acyl-carrier protein] reductase I: LVJ94_38275.
- trans-Dodec-2-enoyl-[acp] <=> Dodecanoyl-[acyl-carrier protein]. Dodecanoyl-[acyl-carrier protein] + NADP+ <=> trans-Dodec-2-enoyl-[acp] + NADPH + H+ (R04725, EC 1.3.1.10, 1.3.1.104). Catalysed by enoyl-[acyl-carrier protein] reductase I: LVJ94_38275; enoyl-[acyl-carrier protein] reductase III: LVJ94_47840.
- Dodecanoyl-[acyl-carrier protein] + Malonyl-[acyl-carrier protein] <=> 3-Oxotetradecanoyl-[acp]. Dodecanoyl-[acyl-carrier protein] + Malonyl-[acyl-carrier protein] <=> 3-Oxotetradecanoyl-[acp] + CO2 + Acyl-carrier protein (R04726, EC 2.3.1.179, 2.3.1.41). Catalysed by 3-oxoacyl-[acyl-carrier-protein] synthase I: LVJ94_47795; 3-oxoacyl-[acyl-carrier-protein] synthase II: fabF, LVJ94_12795, LVJ94_16310, LVJ94_16315, LVJ94_22270, LVJ94_34335, LVJ94_34370, LVJ94_47805, LVJ94_47810, LVJ94_47815.
- 3-Oxotetradecanoyl-[acp] <=> (3R)-3-Hydroxytetradecanoyl-[acyl-carrier protein]. (3R)-3-Hydroxytetradecanoyl-[acyl-carrier protein] + NADP+ <=> 3-Oxotetradecanoyl-[acp] + NADPH + H+ (R04566, EC 1.1.1.100). Catalysed by 3-oxoacyl-[acyl-carrier protein] reductase: LVJ94_01415, LVJ94_10310, LVJ94_11535, LVJ94_12755, LVJ94_13915, LVJ94_15060, LVJ94_22485, LVJ94_26905, LVJ94_30325, LVJ94_47785, LVJ94_47830, fabG, LVJ94_50800, LVJ94_51295.
- trans-Tetradec-2-enoyl-[acp] <=> Tetradecanoyl-[acp]. Tetradecanoyl-[acp] + NAD+ <=> trans-Tetradec-2-enoyl-[acp] + NADH + H+ (R04966, EC 1.3.1.9). Catalysed by enoyl-[acyl-carrier protein] reductase I: LVJ94_38275.
- trans-Tetradec-2-enoyl-[acp] <=> Tetradecanoyl-[acp]. Tetradecanoyl-[acp] + NADP+ <=> trans-Tetradec-2-enoyl-[acp] + NADPH + H+ (R04967, EC 1.3.1.10, 1.3.1.104). Catalysed by enoyl-[acyl-carrier protein] reductase I: LVJ94_38275; enoyl-[acyl-carrier protein] reductase III: LVJ94_47840.
- Tetradecanoyl-[acp] + Malonyl-[acyl-carrier protein] <=> 3-Oxohexadecanoyl-[acp]. Tetradecanoyl-[acp] + Malonyl-[acyl-carrier protein] <=> 3-Oxohexadecanoyl-[acp] + CO2 + Acyl-carrier protein (R04968, EC 2.3.1.179, 2.3.1.41). Catalysed by 3-oxoacyl-[acyl-carrier-protein] synthase I: LVJ94_47795; 3-oxoacyl-[acyl-carrier-protein] synthase II: fabF, LVJ94_12795, LVJ94_16310, LVJ94_16315, LVJ94_22270, LVJ94_34335, LVJ94_34370, LVJ94_47805, LVJ94_47810, LVJ94_47815.
- 3-Oxohexadecanoyl-[acp] <=> (3R)-3-Hydroxypalmitoyl-[acyl-carrier protein]. (3R)-3-Hydroxypalmitoyl-[acyl-carrier protein] + NADP+ <=> 3-Oxohexadecanoyl-[acp] + NADPH + H+ (R04543, EC 1.1.1.100). Catalysed by 3-oxoacyl-[acyl-carrier protein] reductase: LVJ94_01415, LVJ94_10310, LVJ94_11535, LVJ94_12755, LVJ94_13915, LVJ94_15060, LVJ94_22485, LVJ94_26905, LVJ94_30325, LVJ94_47785, LVJ94_47830, fabG, LVJ94_50800, LVJ94_51295.
- trans-Hexadec-2-enoyl-[acp] <=> Hexadecanoyl-[acp]. Hexadecanoyl-[acp] + NAD+ <=> trans-Hexadec-2-enoyl-[acp] + NADH + H+ (R04969, EC 1.3.1.9). Catalysed by enoyl-[acyl-carrier protein] reductase I: LVJ94_38275.
- trans-Hexadec-2-enoyl-[acp] <=> Hexadecanoyl-[acp]. Hexadecanoyl-[acp] + NADP+ <=> trans-Hexadec-2-enoyl-[acp] + NADPH + H+ (R04970, EC 1.3.1.10, 1.3.1.104). Catalysed by enoyl-[acyl-carrier protein] reductase I: LVJ94_38275; enoyl-[acyl-carrier protein] reductase III: LVJ94_47840.
- (25R)-3alpha,7alpha,12alpha-Trihydroxy-5beta-cholestan-26-oyl-CoA <=> (25S)-3alpha,7alpha,12alpha-Trihydroxy-5beta-cholestan-26-oyl-CoA (R08734, EC 5.1.99.4). Catalysed by alpha-methylacyl-CoA racemase: LVJ94_04480, LVJ94_30300, LVJ94_34375.
- (25R)-3alpha,7alpha-Dihydroxy-5beta-cholestanoyl-CoA <=> (25S)-3alpha,7alpha-Dihydroxy-5beta-cholestanoyl-CoA (R08739, EC 5.1.99.4). Catalysed by alpha-methylacyl-CoA racemase: LVJ94_04480, LVJ94_30300, LVJ94_34375.
- 3-Hydroxypropionyl-CoA <=> Propenoyl-CoA. 3-Hydroxypropionyl-CoA <=> Propenoyl-CoA + H2O (R03045, EC 4.2.1.17). Catalysed by 3-hydroxyacyl-CoA dehydrogenase / enoyl-CoA hydratase / 3-hydroxybutyryl-CoA epimerase: fadJ.
- trans,trans-Farnesyl diphosphate <=> Presqualene diphosphate. 2 trans,trans-Farnesyl diphosphate <=> Diphosphate + Presqualene diphosphate (R00702, EC 2.5.1.96). Catalysed by 4,4'-diapophytoene synthase: LVJ94_17705.
- Malonyl-CoA <=> 3,5,7,9,11,13,15-Heptaoxo-hexadecanoyl-[acp]. 8 Malonyl-CoA + Acyl-carrier protein <=> 3,5,7,9,11,13,15-Heptaoxo-hexadecanoyl-[acp] + 8 CO2 + 8 CoA (R09258, EC 2.3.1.-). Catalysed by minimal PKS ketosynthase (KS/KS alpha): LVJ94_37710, LVJ94_41865; minimal PKS chain-length factor (CLF/KS beta): LVJ94_37715, LVJ94_41860; minimal PKS acyl carrier protein: LVJ94_26320, LVJ94_37720, LVJ94_41855.
- 3,5,7,9,11,13,15-Heptaoxo-hexadecanoyl-[acp] <=> 7,9,12-Octaketide intermediate 1 (R09259). Catalysed by minimal PKS ketosynthase (KS/KS alpha): LVJ94_37710, LVJ94_41865; minimal PKS chain-length factor (CLF/KS beta): LVJ94_37715, LVJ94_41860; minimal PKS acyl carrier protein: LVJ94_26320, LVJ94_37720, LVJ94_41855.
- 7,9,12-Octaketide intermediate 1 <=> 7,9,12-Octaketide intermediate 2. 7,9,12-Octaketide intermediate 1 + NADPH + H+ <=> 7,9,12-Octaketide intermediate 2 + NADP+ (R09262, EC 1.1.1.-). Catalysed by ketoreductase: fabG (LVJ94_37725), fabG (LVJ94_41850).
- Malonamoyl-[acyl-carrier protein] + Malonyl-CoA <=> 18-Carbamoyl-3,5,7,9,11,13,15,17-octaoxooctadecanoyl-[acp]. Malonamoyl-[acyl-carrier protein] + 8 Malonyl-CoA <=> 18-Carbamoyl-3,5,7,9,11,13,15,17-octaoxooctadecanoyl-[acp] + 8 CO2 + 8 CoA (R11516, EC 2.3.1.260). Catalysed by minimal PKS ketosynthase (KS/KS alpha): LVJ94_37710, LVJ94_41865; minimal PKS chain-length factor (CLF/KS beta): LVJ94_37715, LVJ94_41860; minimal PKS acyl carrier protein: LVJ94_26320, LVJ94_37720, LVJ94_41855.
- 18-Carbamoyl-3,5,7,9,11,13,15,17-octaoxooctadecanoyl-[acp] <=> C-9 Reduced nonaketamide. 18-Carbamoyl-3,5,7,9,11,13,15,17-octaoxooctadecanoyl-[acp] + NADPH + H+ <=> C-9 Reduced nonaketamide + NADP+ (R06642, EC 1.1.1.-). Catalysed by ketoreductase: fabG.
- Malonyl-CoA <=> 3,5,7,9,11,13,15,17,19-Nonaoxo-eicosanoyl-[acp]. 10 Malonyl-CoA + Acyl-carrier protein <=> 3,5,7,9,11,13,15,17,19-Nonaoxo-eicosanoyl-[acp] + 10 CO2 + 10 CoA (R06643, EC 2.3.1.235, 2.3.1.-). Catalysed by minimal PKS ketosynthase (KS/KS alpha): LVJ94_37710, LVJ94_41865; minimal PKS chain-length factor (CLF/KS beta): LVJ94_37715, LVJ94_41860; minimal PKS acyl carrier protein: LVJ94_26320, LVJ94_37720, LVJ94_41855.
- 7,9,12-Decaketide intermediate 1 <=> 7,9,12-Decaketide intermediate 2. 7,9,12-Decaketide intermediate 1 + NADPH + H+ <=> 7,9,12-Decaketide intermediate 2 + NADP+ (R09263, EC 1.1.1.-). Catalysed by ketoreductase: fabG.
- 3,5,7,9,11,13,15,17,19-Nonaoxo-eicosanoyl-[acp] <=> 7,12-Decaketide intermediate 1. 3,5,7,9,11,13,15,17,19-Nonaoxo-eicosanoyl-[acp] <=> 7,12-Decaketide intermediate 1 + H2O (R09268, EC 4.2.1.-). Catalysed by C7-C12 aromatase (ARO/CYC): LVJ94_37730, LVJ94_41845.
- 2-Hydroxymuconate <=> gamma-Oxalocrotonate (R03966, EC 5.3.2.6). Catalysed by 4-oxalocrotonate tautomerase: LVJ94_03580, LVJ94_33275.
- 2-Hydroxy-2,4-pentadienoate <=> 4-Hydroxy-2-oxopentanoate. 2-Hydroxy-2,4-pentadienoate + H2O <=> 4-Hydroxy-2-oxopentanoate (R02601, EC 4.2.1.80). Catalysed by 2-keto-4-pentenoate hydratase: LVJ94_37400; 2-oxopent-4-enoate/cis-2-oxohex-4-enoate hydratase: LVJ94_28770.
- 2-Hydroxy-5-methyl-cis,cis-muconate <=> 2-Oxo-5-methyl-cis-muconate (R05389, EC 5.3.2.6). Catalysed by 4-oxalocrotonate tautomerase: LVJ94_03580, LVJ94_33275.
- 2-Hydroxy-cis-hex-2,4-dienoate <=> 4-Hydroxy-2-oxohexanoic acid. 2-Hydroxy-cis-hex-2,4-dienoate + H2O <=> 4-Hydroxy-2-oxohexanoic acid (R05864, EC 4.2.1.132). Catalysed by 2-oxopent-4-enoate/cis-2-oxohex-4-enoate hydratase: LVJ94_28770.
- OPC8-CoA <=> trans-2-Enoyl-OPC8-CoA. OPC8-CoA + FAD <=> trans-2-Enoyl-OPC8-CoA + FADH2 (R07888, EC 1.3.3.6). Catalysed by acyl-CoA oxidase: LVJ94_32315.
- 3-Oxo-OPC8-CoA <=> OPC6-CoA. OPC6-CoA + Acetyl-CoA <=> CoA + 3-Oxo-OPC8-CoA (R07891, EC 2.3.1.16). Catalysed by acetyl-CoA acyltransferase: LVJ94_10315, LVJ94_15760, LVJ94_25505, fadI.
- OPC6-CoA <=> trans-2-Enoyl-OPC6-CoA. OPC6-CoA + FAD <=> trans-2-Enoyl-OPC6-CoA + FADH2 (R07892, EC 1.3.3.6). Catalysed by acyl-CoA oxidase: LVJ94_32315.
- 3-Oxo-OPC6-CoA <=> OPC4-CoA. OPC4-CoA + Acetyl-CoA <=> CoA + 3-Oxo-OPC6-CoA (R07895, EC 2.3.1.16). Catalysed by acetyl-CoA acyltransferase: LVJ94_10315, LVJ94_15760, LVJ94_25505, fadI.
- OPC4-CoA <=> trans-2-Enoyl-OPC4-CoA. OPC4-CoA + FAD <=> trans-2-Enoyl-OPC4-CoA + FADH2 (R07896, EC 1.3.3.6). Catalysed by acyl-CoA oxidase: LVJ94_32315.
- 3-Oxo-OPC4-CoA <=> (+)-7-Isojasmonic acid CoA. (+)-7-Isojasmonic acid CoA + Acetyl-CoA <=> CoA + 3-Oxo-OPC4-CoA (R07899, EC 2.3.1.16). Catalysed by acetyl-CoA acyltransferase: LVJ94_10315, LVJ94_15760, LVJ94_25505, fadI.
- Acetoacetyl-CoA <=> (R)-3-Hydroxybutanoyl-CoA. (R)-3-Hydroxybutanoyl-CoA + NADP+ <=> Acetoacetyl-CoA + NADPH + H+ (R01977, EC 1.1.1.36). Catalysed by acetoacetyl-CoA reductase: LVJ94_47800.
- Crotonoyl-CoA <=> (2S)-Ethylmalonyl-CoA. (2S)-Ethylmalonyl-CoA + NADP+ <=> Crotonoyl-CoA + CO2 + NADPH + H+ (R09291, EC 1.3.1.85). Catalysed by crotonyl-CoA carboxylase/reductase: ccrA (LVJ94_43375).
- (2S)-Ethylmalonyl-CoA <=> (2R)-Ethylmalonyl-CoA (R09979, EC 5.1.99.1). Catalysed by methylmalonyl-CoA/ethylmalonyl-CoA epimerase: mce, LVJ94_16020.
- 2-Oxoglutarate <=> L-Glutamate. L-Glutamate + NADP+ + H2O <=> 2-Oxoglutarate + Ammonia + NADPH + H+ (R00248, EC 1.4.1.13, 1.4.1.3). Catalysed by glutamate dehydrogenase (NAD(P)+): LVJ94_40395; glutamate synthase (NADPH) large chain: gltB (LVJ94_44425); glutamate synthase (NADPH) small chain: LVJ94_44420.
- D-Erythrose 4-phosphate + Glycerone phosphate <=> Sedoheptulose 1,7-bisphosphate. Sedoheptulose 1,7-bisphosphate <=> Glycerone phosphate + D-Erythrose 4-phosphate (R01829, EC 4.1.2.13). Catalysed by fructose-bisphosphate aldolase, class I: LVJ94_17905, LVJ94_46090.
- Geranylgeranyl diphosphate <=> Prephytoene diphosphate. 2 Geranylgeranyl diphosphate <=> Diphosphate + Prephytoene diphosphate (R02065, EC 2.5.1.32). Catalysed by 15-cis-phytoene synthase: LVJ94_51290.
- Prephytoene diphosphate <=> 15-cis-Phytoene. Prephytoene diphosphate <=> Diphosphate + 15-cis-Phytoene (R04218, EC 2.5.1.32). Catalysed by 15-cis-phytoene synthase: LVJ94_51290.
- trans-Anhydromevalonate 5-phosphate <=> Isopentenyl phosphate. trans-Anhydromevalonate 5-phosphate <=> Isopentenyl phosphate + CO2 (R12895, EC 4.1.1.126). Catalysed by flavin prenyltransferase: LVJ94_36190.
- 5-Oxopentanoate <=> Glutarate. 5-Oxopentanoate + NAD+ + H2O <=> Glutarate + NADH + H+ (R02401, EC 1.2.1.20). Catalysed by succinate-semialdehyde dehydrogenase / glutarate-semialdehyde dehydrogenase: LVJ94_02405, LVJ94_48060, LVJ94_49230.
- (S)-2-Hydroxyglutarate <=> 2-Oxoglutarate. (S)-2-Hydroxyglutarate + Quinone <=> 2-Oxoglutarate + Hydroquinone (R12217, EC 1.1.5.13). Catalysed by (S)-2-hydroxyglutarate dehydrogenase: lhgO (LVJ94_26870).
- Glutaryl-CoA <=> Crotonoyl-CoA. Glutaryl-CoA + Electron-transferring flavoprotein <=> Crotonoyl-CoA + Reduced electron-transferring flavoprotein + CO2 (R02488, EC 1.3.8.6). Catalysed by glutaryl-CoA dehydrogenase: LVJ94_32995, LVJ94_43245.
- L-Lysine <=> D-Lysine (R00460, EC 5.1.1.10). Catalysed by amino-acid racemase: LVJ94_09515, LVJ94_37585.
- 2-Phosphoglycolate <=> Glycolate. 2-Phosphoglycolate + H2O <=> Glycolate + Orthophosphate (R01334, EC 3.1.3.18). Catalysed by phosphoglycolate phosphatase: LVJ94_18020, LVJ94_45015.
- Glycolate + Oxygen <=> Glyoxylate + Hydrogen peroxide (R00475, EC 1.1.3.15). Catalysed by glycolate dehydrogenase FAD-linked subunit: LVJ94_01890, LVJ94_05050, LVJ94_29840; glycolate dehydrogenase FAD-binding subunit: LVJ94_01895; glycolate dehydrogenase iron-sulfur subunit: LVJ94_01900.
- L-Proline <=> L-Prolyl-[pcp]. L-Proline + Peptidyl-carrier protein + ATP <=> L-Prolyl-[pcp] + AMP + Diphosphate (R06746, EC 6.2.1.53). Catalysed by L-proline---[L-prolyl-carrier protein] ligase: LVJ94_20195, LVJ94_43385, LVJ94_49200.
- L-Prolyl-[pcp] <=> Pyrrole-2-carbonyl-[pcp]. L-Prolyl-[pcp] + 2 Electron-transferring flavoprotein <=> Pyrrole-2-carbonyl-[pcp] + 2 Reduced electron-transferring flavoprotein (R06747, EC 1.3.8.14). Catalysed by L-prolyl-PCP dehydrogenase: LVJ94_20200, LVJ94_49195.
- Pyrrolyl-2-carboxyl-S-[acyl-carrier protein] <=> 4-Hydroxy-2,2'-bipyrrole-5-methanol. Pyrrolyl-2-carboxyl-S-[acyl-carrier protein] + Malonyl-CoA + L-Serine <=> 4-Hydroxy-2,2'-bipyrrole-5-methanol + CoA + Acyl-carrier protein + 2 CO2 + H2O (R11667). Catalysed by 4-hydroxy-2,2'-bipyrrole-5-methanol synthase: LVJ94_43415.
- 4-Keto-2-undecylpyrroline <=> 2-Undecylpyrrole. 4-Keto-2-undecylpyrroline + NADPH + H+ <=> 2-Undecylpyrrole + NADP+ + H2O (R11663). Catalysed by oxidoreductase: LVJ94_17765.
- 4-Keto-2-undecylpyrroline <=> 2-Undecylpyrrole. 4-Keto-2-undecylpyrroline + NADH + H+ <=> 2-Undecylpyrrole + NAD+ + H2O (R11666). Catalysed by oxidoreductase: LVJ94_17765.
- 4-Methoxy-2,2'-bipyrrole-5-carbaldehyde + 2-Undecylpyrrole <=> Undecylprodigiosin. 4-Methoxy-2,2'-bipyrrole-5-carbaldehyde + 2-Undecylpyrrole + ATP <=> Undecylprodigiosin + ADP + Orthophosphate (R11673). Catalysed by prodigiosin/undecylprodigiosin synthetase: LVJ94_44575.
- 4-Methoxy-2,2'-bipyrrole-5-carbaldehyde + 2-Methyl-3-n-amyl-pyrrole <=> Prodigiosin. 4-Methoxy-2,2'-bipyrrole-5-carbaldehyde + 2-Methyl-3-n-amyl-pyrrole + ATP <=> Prodigiosin + ADP + Orthophosphate (R11662). Catalysed by prodigiosin/undecylprodigiosin synthetase: LVJ94_44575.
- Uridine <=> alpha-D-Ribose 1-phosphate. Uridine + Orthophosphate <=> Uracil + alpha-D-Ribose 1-phosphate (R01876, EC 2.4.2.2). Catalysed by pyrimidine-nucleoside phosphorylase: LVJ94_08295.
- 4-Hydroxybenzoate + all-trans-Polyprenyl diphosphate <=> 4-Hydroxy-3-polyprenylbenzoate. all-trans-Polyprenyl diphosphate + 4-Hydroxybenzoate <=> 4-Hydroxy-3-polyprenylbenzoate + Diphosphate (R05000, EC 2.5.1.39). Catalysed by 4-hydroxybenzoate polyprenyltransferase: ubiA (LVJ94_36165).
- 4-Hydroxy-3-polyprenylbenzoate <=> 2-Polyprenylphenol. 2-Polyprenylphenol + CO2 <=> 4-Hydroxy-3-polyprenylbenzoate (R04985, EC 4.1.1.98). Catalysed by 4-hydroxy-3-polyprenylbenzoate decarboxylase: LVJ94_36200; flavin prenyltransferase: LVJ94_36190.
- 2-Methoxy-6-all-trans-polyprenyl-1,4-benzoquinol <=> 5-Methoxy-2-methyl-3-(all-trans-polyprenyl)benzene-1,4-diol. S-Adenosyl-L-methionine + 2-Methoxy-6-all-trans-polyprenyl-1,4-benzoquinol <=> S-Adenosyl-L-homocysteine + 5-Methoxy-2-methyl-3-(all-trans-polyprenyl)benzene-1,4-diol (R09737, EC 2.1.1.201). Catalysed by demethylmenaquinone methyltransferase / 2-methoxy-6-polyprenyl-1,4-benzoquinol methylase: LVJ94_36195.
- Xylitol <=> D-Xylulose. Xylitol + NAD+ <=> D-Xylulose + NADH + H+ (R01896, EC 1.1.1.14). Catalysed by L-iditol 2-dehydrogenase: LVJ94_32635.
- D-Xylulose <=> D-Xylulose 5-phosphate. ATP + D-Xylulose <=> ADP + D-Xylulose 5-phosphate (R01639, EC 2.7.1.17). Catalysed by xylulokinase: xylB (LVJ94_13755), LVJ94_32185, LVJ94_50725.
- trans-Cinnamate <=> cis-3-(3-Carboxyethenyl)-3,5-cyclohexadiene-1,2-diol. trans-Cinnamate + Oxygen + NADH + H+ <=> cis-3-(3-Carboxyethenyl)-3,5-cyclohexadiene-1,2-diol + NAD+ (R06783, EC 1.14.12.19). Catalysed by 3-phenylpropionate/trans-cinnamate dioxygenase ferredoxin component: LVJ94_00050.
- trans-3-Hydroxycinnamate <=> trans-2,3-Dihydroxycinnamate. trans-3-Hydroxycinnamate + Oxygen + NADH + H+ <=> trans-2,3-Dihydroxycinnamate + H2O + NAD+ (R06787, EC 1.14.13.127). Catalysed by 3-(3-hydroxy-phenyl)propionate hydroxylase: LVJ94_26910, LVJ94_31750, LVJ94_43560.
- p-Tolualdehyde <=> Toluate. p-Tolualdehyde + NADP+ + H2O <=> Toluate + NADPH + H+ (R05289, EC 1.2.1.28). Catalysed by benzaldehyde dehydrogenase (NAD): LVJ94_41735.
- 2-Methylbenzaldehyde <=> o-Toluate. 2-Methylbenzaldehyde + NADP+ + H2O <=> o-Toluate + NADPH + H+ (R05663, EC 1.2.1.28). Catalysed by benzaldehyde dehydrogenase (NAD): LVJ94_41735.
- 3-Methylbenzaldehyde <=> m-Methylbenzoate. 3-Methylbenzaldehyde + NADP+ + H2O <=> m-Methylbenzoate + NADPH + H+ (R05664, EC 1.2.1.28). Catalysed by benzaldehyde dehydrogenase (NAD): LVJ94_41735.
- L-Galactose <=> L-Galactono-1,4-lactone. L-Galactose + NAD+ <=> L-Galactono-1,4-lactone + NADH + H+ (R07675, EC 1.1.1.122). Catalysed by D-threo-aldose 1-dehydrogenase: LVJ94_16185.
- Oxaloacetate <=> L-Aspartate. L-Aspartate + 2-Oxoglutarate <=> Oxaloacetate + L-Glutamate (R00355, EC 2.6.1.1). Catalysed by aspartate aminotransferase: LVJ94_08480, LVJ94_30080, LVJ94_44325.
- Pyruvate <=> L-Alanine. L-Alanine + 2-Oxoglutarate <=> Pyruvate + L-Glutamate (R00258, EC 2.6.1.2). Catalysed by alanine-synthesizing transaminase: LVJ94_31605.
- Tetracenomycin A2 <=> Tetracenomycin C. Tetracenomycin A2 + 2 Oxygen + H2O + 2 NADPH + 2 H+ <=> Tetracenomycin C + 2 NADP+ + 2 H2O (R06704, EC 1.14.13.200). Catalysed by tetracenomycin A2 monooxygenase-dioxygenase: LVJ94_18945, LVJ94_50885.
- Tetracenomycin B2 <=> 8-Demethyltetracenomycin C. Tetracenomycin B2 + 2 Oxygen + H2O + 2 NADPH + 2 H+ <=> 8-Demethyltetracenomycin C + 2 NADP+ + 2 H2O (R10954, EC 1.14.13.200). Catalysed by tetracenomycin A2 monooxygenase-dioxygenase: LVJ94_18945, LVJ94_50885.
- Coenzyme M 7-mercaptoheptanoylthreonine-phosphate heterodisulfide <=> Coenzyme B + Coenzyme M. Coenzyme M 7-mercaptoheptanoylthreonine-phosphate heterodisulfide + Dihydromethanophenazine <=> Coenzyme B + Coenzyme M + Methanophenazine (R04540, EC 1.8.98.1). Catalysed by heterodisulfide reductase subunit D: LVJ94_52085.
